326523.5 (emmamglass/ProbioticsAndWomensHealth): Pentose and glucuronate interconversions
Organism: Neisseria zoodegmatis
3 reactions and 3 genes.
The model file names no subsystems; reactions are grouped by the subsystem or pathway that their identifiers have in BiGG, VMH, KEGG or MetaCyc, so a group may be only a fragment of its pathway.
Gene identifiers with a prefix, such as nzo:SAMEA4504057_1557, appear to be sequence matches in KEGG and can belong to other species.

- 2,5-Dioxopentanoate + H2O + NADP ⇌ NADPH + 2-Oxoglutarate + 2 H+ in the cytosol. 2,5-dioxopentanoate:NADP+ 5-oxidoreductase (EC 1.2.1.26, 1.2.1.3), encoded by nzo:SAMEA4504057_1557.
- UTP + Glucose-1-phosphate ⇌ PPi + UDP-glucose in the cytosol. GALU (EC 2.7.7.9), encoded by nzo:SAMEA4504057_1752.
- D-Altronate + NAD ⇌ D-Tagaturonate + NADH + H+ in the cytosol. D-Altronate:NAD+ 3-oxidoreductase (EC 1.1.1.58), encoded by sbu:SpiBuddy_3010.